One subsystem of AGORA2 Staphylococcus aureus M0280, a genome-scale metabolic model of Staphylococcus aureus M0280, version 2.01: 7 reactions and 8 genes.

1. 1-pyrroline-5-carboxylate dehydrogenase, EC 1.5.1.12
   1-Pyrroline-5-carboxylate + 2 H2O + NAD+ => L-glutamate + H+ + NADH  (cytosol)
   Genes: UGO_RS13160
   MetaNetX MNXR69619

2. Glutamine Synthetase, EC 6.3.1.2
   ATP + L-glutamate + Ammonium => ADP + L-glutamine + H+ + phosphate  (cytosol)
   Genes: 1158520.3.472_18.peg
   Rhea 16172; KEGG R00253; MetaNetX MNXR100024

3. L-Glutamate:NADP+ oxidoreductase (transaminating), EC 1.4.1.13
   2 L-glutamate + NADP+ <=> 2-Oxoglutarate + L-glutamine + H+ + NADPH  (cytosol)
   Genes: UGO_RS16075 and UGO_RS16080
   MetaNetX MNXR31609

4. D-alanine transaminase, EC 2.6.1.21
   2-Oxoglutarate + D-alanine <=> D-Glutamate + Pyruvate  (cytosol)
   Genes: UGO_RS08955
   MetaNetX MNXR629

5. glutamate racemase, EC 5.1.1.3
   D-Glutamate <=> L-glutamate  (cytosol)
   Genes: 1158520.3.306.peg
   MetaNetX MNXR31606

6. glutamate synthase (NADH2), EC 1.4.1.13
   2-Oxoglutarate + L-glutamine + H+ + NADH => 2 L-glutamate + NAD+  (cytosol)
   Genes: 1158520.3.2376_1.peg or 1158520.3.2377_2.peg
   MetaNetX MNXR31608

7. 1-pyrroline-5-carboxylate dehydrogenase, EC 1.5.1.12
   L-Glutamate 5-semialdehyde + H2O + NAD+ => L-glutamate + 2 H+ + NADH  (cytosol)
   Genes: UGO_RS13160
   MetaNetX MNXR32297

Subsystem: Glutamate metabolism